KBase model GCF_000284415.1: Oxidative Phosphorylation
Organism: Pararhodospirillum photometricum DSM 122
8 reactions and 15 genes.
The model file names no subsystems; reactions are grouped by the subsystem or pathway that their identifiers have in BiGG, VMH, KEGG or MetaCyc, so a group may be only a fragment of its pathway.

1. hydrogenase (ubiquinone-8: 2 protons) (rxn10118_c0), EC 1.18.99.1
   2 H+ [cytosol] + H2 [cytosol] + Ubiquinone-8 [cytosol] => 2 H+ [extracellular space] + Ubiquinol-8 [cytosol]
   Genes: RSPPHO_RS01610 or (RSPPHO_RS06755 and RSPPHO_RS01600 and RSPPHO_RS01855)

2. succinate dehyrdogenase (rxn10126_c0)
   FADH2 + Ubiquinone-8 => FAD + H+ + Ubiquinol-8  (cytosol)
   Genes: (RSPPHO_RS13490 and RSPPHO_RS13485) or RSPPHO_RS13500 or RSPPHO_RS13495

3. quinone reductase (rxn08976_c0), EC 1.6.5.2, 1.6.5.3
   NADH + H+ + 2-Demethylmenaquinone 8 => NAD + 2-Demethylmenaquinol 8  (cytosol)
   Genes: RSPPHO_RS02310

4. NAD(P) transhydrogenase (rxn10125_c0), EC 1.6.1.1
   NADH [cytosol] + NADP [cytosol] + 2 H+ [extracellular space] <=> NAD [cytosol] + NADPH [cytosol] + 2 H+ [cytosol]
   Genes: RSPPHO_RS05910 and RSPPHO_RS05915

5. Hydrogenase (Demethylmenaquinone-8: 2 protons) (rxn10117_c0), EC 1.18.99.1
   2 H+ [cytosol] + H2 [cytosol] + 2-Demethylmenaquinone 8 [cytosol] => 2 H+ [extracellular space] + 2-Demethylmenaquinol 8 [cytosol]
   Genes: RSPPHO_RS01610

6. NADH dehydrogenase (menaquinone-8 & 0 protons) (rxn08971_c0), EC 1.6.5.3
   NADH + H+ + Menaquinone 8 => NAD + Menaquinol 8  (cytosol)
   Genes: RSPPHO_RS02310

7. cytochrome oxidase bd (menaquinol-8: 2 protons) (rxn10806_c0)
   0.5 O2 [cytosol] + 2 H+ [cytosol] + Menaquinol 8 [cytosol] => H2O [cytosol] + 2 H+ [extracellular space] + Menaquinone 8 [cytosol]
   Genes: RSPPHO_RS06255 or RSPPHO_RS06755 or (RSPPHO_RS06260 and RSPPHO_RS01935) or RSPPHO_RS06760 or RSPPHO_RS13500

8. Hydrogenase (menaquinone8: 2 protons) (rxn10119_c0), EC 1.18.99.1
   2 H+ [cytosol] + H2 [cytosol] + Menaquinone 8 [cytosol] => 2 H+ [extracellular space] + Menaquinol 8 [cytosol]
   Genes: RSPPHO_RS01610

Genes: RSPPHO_RS01610, RSPPHO_RS06755, RSPPHO_RS01600, RSPPHO_RS01855, RSPPHO_RS13490, RSPPHO_RS13485, RSPPHO_RS13500, RSPPHO_RS13495, RSPPHO_RS02310, RSPPHO_RS05910, RSPPHO_RS05915, RSPPHO_RS06255, RSPPHO_RS06260, RSPPHO_RS01935, RSPPHO_RS06760